Glutathione metabolism in an organism or community that the file does not name
Subsystem of iGD1575_refined_model (diCenzo-GC/Tn-Core), a genome-scale metabolic model of an organism or community that the file does not name. It holds 6 reactions and 11 genes.
The model file names no subsystems; reactions are grouped by the subsystem or pathway that their identifiers have in BiGG, VMH, KEGG or MetaCyc, so a group may be only a fragment of its pathway.

1. 5-Oxoproline amidohydrolase (ATP-hydrolysing), EC 3.5.2.9
   ATP + 2 H2O + 5-Oxoproline => H+ + ADP + Phosphate + L-Glutamate  (cytosol)
   Genes: smb20023
   Note: PROTEIN_ASSOCIATION:smb20023;KEGG_RID:R00251;PROTEIN_CLASS:3.5.2.9

2. L-Glutamate:L-cysteine gamma-ligase (ADP-forming), EC 6.3.2.2
   ATP + L-Cysteine + L-Glutamate => H+ + ADP + Phosphate + gamma-Glutamylcysteine  (cytosol)
   Genes: smc00825
   Note: PROTEIN_ASSOCIATION:gsh1;KEGG_RID:R00894;PROTEIN_CLASS:6.3.2.2

3. gamma-L-Glutamyl-L-cysteine:glycine ligase (ADP-forming), EC 6.3.2.3
   Glycine + ATP + gamma-Glutamylcysteine => H+ + ADP + Phosphate + GSH  (cytosol)
   Genes: smc00419
   Note: PROTEIN_ASSOCIATION:gshB1;KEGG_RID:R00497;PROTEIN_CLASS:6.3.2.3

4. glutathione hydralase (periplasmic), EC 2.3.2.2, 3.4.19.13
   H2O + GSH <=> L-Glutamate + Cys-Gly  (cytosol)
   Genes: smb20585
   Note: PROTEIN_ASSOCIATION:ggt;KEGG_RID:R00494;PROTEIN_CLASS:3.4.11.4

5. membrane alanyl aminopeptidase, EC 3.4.11.1, 3.4.11.2, 3.4.11.23
   H2O + Cys-Gly <=> Glycine + L-Cysteine  (cytosol)
   Genes: smc02825 or sma1473 or smc02370 or (smb21002 or smc00298) or smc00585
   Note: PROTEIN_ASSOCIATION:(smc02825 or sma1473 or pepN or (map2 or map1) or pepA);KEGG_RID:R00899;PROTEIN_CLASS:3.4.13.3

6. glutathione:NADP+ oxidoreductase, EC 1.6.4.2, 1.8.1.7
   NADP + 2 GSH <=> H+ + NADPH + Oxidized glutathione  (cytosol)
   Genes: smc00154
   Note: PROTEIN_ASSOCIATION:gor;KEGG_RID:R00115;PROTEIN_CLASS:1.8.1.7